One subsystem of EMBL GEMs Rhodobacter sphaeroides ATCC 17025, a genome-scale metabolic model of Rhodobacter sphaeroides ATCC 17025: 4 reactions and 2 genes.
The model file names no subsystems; reactions are grouped by the subsystem or pathway that their identifiers have in BiGG, VMH, KEGG or MetaCyc, so a group may be only a fragment of its pathway.

1. 2 Methylprop 2 enoyl CoA  2 Methylbut 2 enoyl CoA, EC 4.2.1.17
   H2O + Trans-2-Methylbut-2-enoyl-CoA <-> (S)-3-Hydroxy-2-methylbutyryl-CoA  (cytosol)
   Genes: WP_011908570.1

2. 3 hydroxyacyl CoA dehydrogenase  2 Methylacetoacetyl CoA, EC 1.1.1.35
   Nicotinamide adenine dinucleotide + (S)-3-Hydroxy-2-methylbutyryl-CoA <-> H+ + Nicotinamide adenine dinucleotide - reduced + 2-Methyl-3-acetoacetyl-CoA  (cytosol)

3. 2-Methylacetyl-CoA thiolase, EC 2.3.1.9
   Coenzyme A + 2-Methyl-3-acetoacetyl-CoA -> Acetyl-CoA + Propanoyl-CoA  (cytosol)
   Genes: WP_011909424.1

4. 2-oxoisovalerate dehydrogenase (acylating; 3-methyl-2-oxopentanoate), EC 1.2.1.25
   (S)-3-Methyl-2-oxopentanoate + Coenzyme A + Nicotinamide adenine dinucleotide -> CO2 + Nicotinamide adenine dinucleotide - reduced + 2-Methylbutanoyl-CoA  (cytosol)

Subsystem: Valine, leucine and isoleucine degradation